One subsystem of microbacterium_CSC_031_model annotated_curated (pnnl-predictive-phenomics/concerto), a genome-scale metabolic model of an organism or community that the file does not name: 32 reactions.
The model file names no subsystems; reactions are grouped by the subsystem or pathway that their identifiers have in BiGG, VMH, KEGG or MetaCyc, so a group may be only a fragment of its pathway.

reaction | equation | compartment | EC | gene rule | PMID
Acetylornithine deacetylase | N2-Acetyl-L-ornithine [C_c] + H2O [cytosol] => Acetate [C_c] + Ornithine [C_c] | several | 3.5.1.14, 3.5.1.16 | - | -
Ornithine carbamoyltransferase | Carbamoyl phosphate [C_c] + Ornithine [C_c] <=> L-Citrulline [C_c] + H+ [cytosol] + Phosphate [C_c] | several | 2.1.3.3 | - | -
Argininosuccinate synthase | L-Aspartate [C_c] + ATP [C_c] + L-Citrulline [C_c] => AMP [C_c] + N(omega)-(L-Arginino)succinate [C_c] + H+ [cytosol] + Diphosphate [C_c] | several | 6.3.4.5 | - | -
Argininosuccinate lyase | N(omega)-(L-Arginino)succinate <=> L-Arginine + Fumarate | C_c | 4.3.2.1 | - | -
Ornithine cyclodeaminase | Ornithine <=> Ammonium + L-Proline | C_c | 4.3.1.12 | - | -
Proline dehydrogenase | FAD [C_c] + L-Proline [C_c] => 1-Pyrroline-5-carboxylate [C_c] + FADH2 [C_c] + H+ [cytosol] | several | 1.5.-.-, 1.5.99.8 | - | -
1-pyrroline-5-carboxylate dehydrogenase | 1-Pyrroline-5-carboxylate [C_c] + 2 H2O [cytosol] + NAD+ [C_c] => L-Glutamate [C_c] + H+ [cytosol] + NADH [C_c] | several | 1.2.1.88, 1.5.1.12 | - | -
N-acetylglutamate synthase | Acetyl-CoA [C_c] + L-Glutamate [C_c] => N-Acetyl-L-glutamate [C_c] + CoA [C_c] + H+ [cytosol] | several | 2.3.1.1 | - | -
Acetylglutamate kinase | N-Acetyl-L-glutamate + ATP => N-Acetyl-L-glutamyl 5-phosphate + ADP | C_c | 2.7.2.8 | - | -
N-acetyl-g-glutamyl-phosphate reductase | N-Acetyl-L-glutamate 5-semialdehyde [C_c] + NADP+ [cytosol] + Phosphate [C_c] <=> N-Acetyl-L-glutamyl 5-phosphate [C_c] + H+ [cytosol] + NADPH [cytosol] | several | 1.2.1.38 | - | -
Acetylornithine transaminase | N2-Acetyl-L-ornithine + 2-Oxoglutarate <=> N-Acetyl-L-glutamate 5-semialdehyde + L-Glutamate | C_c | 2.6.1.11 | - | -
Glutamate 5-kinase | ATP + L-Glutamate => ADP + L-Glutamate 5-phosphate | C_c | 2.7.2.11 | - | -
Glutamate-5-semialdehyde dehydrogenase | L-Glutamate 5-phosphate [C_c] + H+ [cytosol] + NADPH [cytosol] => L-Glutamate 5-semialdehyde [C_c] + NADP+ [cytosol] + Phosphate [C_c] | several | 1.2.1.41 | - | -
L-glutamate 5-semialdehyde dehydratase (spontaneous) | L-Glutamate 5-semialdehyde [C_c] => 1-Pyrroline-5-carboxylate [C_c] + H2O [cytosol] + H+ [cytosol] | several | - | - | -
Pyrroline-5-carboxylate reductase | 1-Pyrroline-5-carboxylate [C_c] + 2 H+ [cytosol] + NADPH [cytosol] => NADP+ [cytosol] + L-Proline [C_c] | several | 1.5.1.2 | - | -
Pyrroline-5-carboxylate reductase(nadh) | 1-Pyrroline-5-carboxylate [C_c] + 2 H+ [cytosol] + NADH [C_c] => NAD+ [C_c] + L-Proline [C_c] | several | 1.5.1.2, 1.5.99.8 | - | -
Ornithine transaminase | 2-Oxoglutarate + Ornithine <=> L-Glutamate 5-semialdehyde + L-Glutamate | C_c | 2.6.1.13 | - | -
Glutamate 5 semialdehyde dehydrogenase | L-Glutamate 5-phosphate [C_c] + H+ [cytosol] + NADH [C_c] => L-Glutamate 5-semialdehyde [C_c] + NAD+ [C_c] + Phosphate [C_c] | several | 1.2.1.41 | - | -
Ornithine Decarboxylase | H+ [cytosol] + Ornithine [C_c] => CO2 [C_c] + Putrescine [C_c] | several | 4.1.1.17 | - | -
Putrescine acetyltransferase | Acetyl-CoA [C_c] + Putrescine [C_c] => N Acetylputrescine [C_c] + CoA [C_c] + H+ [cytosol] | several | 2.3.1.57 | - | -
N acetylputrescine oxygen oxireductase  deaminating | N Acetylputrescine [C_c] + H2O [cytosol] + O2 [cytosol] => Hydrogen peroxide [C_c] + N4 Acetylaminobutanal [C_c] + Ammonium [C_c] | several | 1.4.3.4 | - | -
N4 AcetylaminobutanalNAD oxidoreductase | H2O [cytosol] + N4 Acetylaminobutanal [C_c] + NAD+ [C_c] => 4 Acetamidobutanoate [C_c] + 2 H+ [cytosol] + NADH [C_c] | several | 1.2.1.3 | - | -
Putrescine Transaminase | 2-Oxoglutarate + Putrescine => 4-Aminobutanal + L-Glutamate | C_c | 2.6.1.29, 2.6.1.82 | - | -
Aminobutyraldehyde dehydrogenase | 4-Aminobutanal [C_c] + H2O [cytosol] + NAD+ [C_c] => 4-Aminobutanoate [C_c] + 2 H+ [cytosol] + NADH [C_c] | several | 1.2.1.-, 1.2.1.19, 1.2.1.3 | - | -
4-aminobutyrate transaminase | 4-Aminobutanoate + 2-Oxoglutarate => L-Glutamate + Succinic semialdehyde | C_c | 2.6.1.19 | - | -
Succinate-semialdehyde dehydrogenase (NAD) | H2O [cytosol] + NAD+ [C_c] + Succinic semialdehyde [C_c] => 2 H+ [cytosol] + NADH [C_c] + Succinate [C_c] | several | 1.2.1.16, 1.2.1.24 | - | -
Succinate-semialdehyde dehydrogenase (NADP) | H2O [cytosol] + NADP+ [cytosol] + Succinic semialdehyde [C_c] => 2 H+ [cytosol] + NADPH [cytosol] + Succinate [C_c] | several | 1.2.1.16, 1.2.1.79 | - | -
Aminopeptidase (pro-gly) | H2O [cytosol] + L-Prolinylglycine [C_c] => Glycine [C_c] + L-Proline [C_c] | several | - | - | -
Carbamoyl-phosphate synthase (glutamine-hydrolysing) | 2 ATP [C_c] + L-Glutamine [C_c] + H2O [cytosol] + Bicarbonate [cytosol] => 2 ADP [C_c] + Carbamoyl phosphate [C_c] + L-Glutamate [C_c] + 2 H+ [cytosol] + Phosphate [C_c] | several | 6.3.5.5 | - | -
Trans-4-Hydroxy-L-proline:NAD+ 5-oxidoreductase Arginine and proline metabolism EC:1.5.1.2 | Trans 4 Hydroxy L proline [C_c] + NAD+ [C_c] <=> L 1 Pyrroline 3 hydroxy 5 carboxylate [C_c] + 2 H+ [cytosol] + NADH [C_c] | several | 1.5.1.12, 1.5.1.2 | - | -
L-1-pyrroline-3-hydroxy-5-carboxylate dehydrogenase | L 1 Pyrroline 3 hydroxy 5 carboxylate [C_c] + 2 H2O [cytosol] + NAD+ [C_c] => L erythro 4 Hydroxyglutamate [C_c] + H+ [cytosol] + NADH [C_c] | several | 1.2.1.88, 1.5.1, 1.5.1.12 | - | -
L erythro 4 Hydroxyglutamate2 oxoglutarate aminotransferase | 2-Oxoglutarate + L erythro 4 Hydroxyglutamate => 4 Hydroxy 2 oxoglutarate + L-Glutamate | C_c | 2.6.1.23 | - | -

Subsystem: Arginine and proline metabolism